Biosynthesis of amino acids - Aquella oligotrophica
KEGG pathway nba01230
Organism: Aquella oligotrophica (Prokaryotes > Bacteria > Betaproteobacteria > Aquella)
Projected from a reference pathway through KEGG orthologs, so not all of it need apply to this organism.
Class: Pathway map

This map presents a modular architecture of the biosynthesis pathways of twenty amino acids, which may be viewed as consisting of the core part and its extensions. The core part is the KEGG module for conversion of three-carbon compounds from glyceraldehyde-3P to pyruvate, together with the pathways around serine and glycine. This KEGG module is the most conserved one in the KEGG MODULE database and is found in almost all the completely sequenced genomes. The extensions are the pathways containing the reaction modules RM001, RM033, RM032, and RM002 for biosynthesis of branched-chain amino acids (left) and basic amino acids (bottom), and the pathways for biosynthesis of histidine and aromatic amino acids (top right). It is interesting to note that the so-called essential amino acids that cannot be synthesized in human and other organisms generally appear in these extensions. Furthermore, the bottom extension of basic amino acids appears to be most divergent containing multiple pathways for lysine biosynthesis and multiple gene sets for arginine biosynthesis.

## Valine/isoleucine biosynthesis, pyruvate => valine / 2-oxobutanoate => isoleucine (module M00019, complete in this genome)
1) Pyruvate => (S)-2-Acetolactate. (S)-2-Acetolactate + CO2 <=> 2 Pyruvate (R00226, EC 2.2.1.6). Catalysed by acetolactate synthase I/II/III large subunit: ilvB (CUN60_08230), CUN60_11555, CUN60_11575; acetolactate synthase I/III small subunit: CUN60_08235.
2) (S)-2-Acetolactate <=> 3-Hydroxy-3-methyl-2-oxobutanoic acid (R05071, EC 1.1.1.86). Catalysed by ketol-acid reductoisomerase: ilvC (CUN60_08240).
3) 3-Hydroxy-3-methyl-2-oxobutanoic acid => (R)-2,3-Dihydroxy-3-methylbutanoate. (R)-2,3-Dihydroxy-3-methylbutanoate + NADP+ <=> 3-Hydroxy-3-methyl-2-oxobutanoic acid + NADPH + H+ (R04440, EC 1.1.1.86). Catalysed by ketol-acid reductoisomerase: ilvC.
- Alternative to steps 2-3: (S)-2-Acetolactate => (R)-2,3-Dihydroxy-3-methylbutanoate. (R)-2,3-Dihydroxy-3-methylbutanoate + NADP+ <=> (S)-2-Acetolactate + NADPH + H+ (R04439, EC 1.1.1.86). Catalysed by ketol-acid reductoisomerase: ilvC.
4) (R)-2,3-Dihydroxy-3-methylbutanoate => 3-Methyl-2-oxobutanoic acid. (R)-2,3-Dihydroxy-3-methylbutanoate <=> 3-Methyl-2-oxobutanoic acid + H2O (R04441, EC 4.2.1.9). Catalysed by dihydroxy-acid dehydratase: ilvD (CUN60_03220), ilvD (CUN60_08425).
5) 3-Methyl-2-oxobutanoic acid <=> L-Valine. L-Valine + 2-Oxoglutarate <=> 3-Methyl-2-oxobutanoic acid + L-Glutamate (R01214, EC 2.6.1.42). Catalysed by branched-chain amino acid aminotransferase: CUN60_08205.
6) New starting compound: 2-Oxobutanoate => (S)-2-Aceto-2-hydroxybutanoate. Pyruvate + 2-Oxobutanoate <=> (S)-2-Aceto-2-hydroxybutanoate + CO2 (R08648, EC 2.2.1.6). Catalysed by acetolactate synthase I/II/III large subunit: ilvB, CUN60_11555, CUN60_11575; acetolactate synthase I/III small subunit: CUN60_08235.
7) (S)-2-Aceto-2-hydroxybutanoate <=> (R)-3-Hydroxy-3-methyl-2-oxopentanoate (R05069, EC 1.1.1.86). Catalysed by ketol-acid reductoisomerase: ilvC.
8) (R)-3-Hydroxy-3-methyl-2-oxopentanoate => (R)-2,3-Dihydroxy-3-methylpentanoate. (R)-2,3-Dihydroxy-3-methylpentanoate + NADP+ <=> (R)-3-Hydroxy-3-methyl-2-oxopentanoate + NADPH + H+ (R05068, EC 1.1.1.86). Catalysed by ketol-acid reductoisomerase: ilvC.
9) (R)-2,3-Dihydroxy-3-methylpentanoate => (S)-3-Methyl-2-oxopentanoic acid. (R)-2,3-Dihydroxy-3-methylpentanoate <=> (S)-3-Methyl-2-oxopentanoic acid + H2O (R05070, EC 4.2.1.9). Catalysed by dihydroxy-acid dehydratase: ilvD.
10) (S)-3-Methyl-2-oxopentanoic acid <=> L-Isoleucine. L-Isoleucine + 2-Oxoglutarate <=> (S)-3-Methyl-2-oxopentanoic acid + L-Glutamate (R02199, EC 2.6.1.42). Catalysed by branched-chain amino acid aminotransferase: CUN60_08205.

## Lysine biosynthesis, succinyl-DAP pathway, aspartate => lysine (module M00016, complete in this genome)
1) L-Aspartate => 4-Phospho-L-aspartate. ATP + L-Aspartate <=> ADP + 4-Phospho-L-aspartate (R00480, EC 2.7.2.4). Catalysed by aspartate kinase: CUN60_02290; bifunctional aspartokinase / homoserine dehydrogenase 1: CUN60_11415.
2) 4-Phospho-L-aspartate => L-Aspartate 4-semialdehyde. L-Aspartate 4-semialdehyde + Orthophosphate + NADP+ <=> 4-Phospho-L-aspartate + NADPH + H+ (R02291, EC 1.2.1.11). Catalysed by aspartate-semialdehyde dehydrogenase: asd (CUN60_05405).
3) L-Aspartate 4-semialdehyde => (2S,4S)-4-Hydroxy-2,3,4,5-tetrahydrodipicolinate. L-Aspartate 4-semialdehyde + Pyruvate <=> (2S,4S)-4-Hydroxy-2,3,4,5-tetrahydrodipicolinate + H2O (R10147, EC 4.3.3.7). Catalysed by 4-hydroxy-tetrahydrodipicolinate synthase: CUN60_11330.
4) (2S,4S)-4-Hydroxy-2,3,4,5-tetrahydrodipicolinate => 2,3,4,5-Tetrahydrodipicolinate. 2,3,4,5-Tetrahydrodipicolinate + NAD+ + H2O <=> (2S,4S)-4-Hydroxy-2,3,4,5-tetrahydrodipicolinate + NADH + H+ (R04198, EC 1.17.1.8). Catalysed by 4-hydroxy-tetrahydrodipicolinate reductase: CUN60_08500, CUN60_11335. Alternatively: 2,3,4,5-Tetrahydrodipicolinate + NADP+ + H2O <=> (2S,4S)-4-Hydroxy-2,3,4,5-tetrahydrodipicolinate + NADPH + H+ (R04199, EC 1.17.1.8). Catalysed by 4-hydroxy-tetrahydrodipicolinate reductase: CUN60_08500, CUN60_11335.
5) 2,3,4,5-Tetrahydrodipicolinate => N-Succinyl-2-L-amino-6-oxoheptanedioate. Succinyl-CoA + 2,3,4,5-Tetrahydrodipicolinate + H2O <=> CoA + N-Succinyl-2-L-amino-6-oxoheptanedioate (R04365, EC 2.3.1.117). Catalysed by 2,3,4,5-tetrahydropyridine-2,6-dicarboxylate N-succinyltransferase: dapD (CUN60_00085).
6) N-Succinyl-2-L-amino-6-oxoheptanedioate => N-Succinyl-LL-2,6-diaminoheptanedioate. N-Succinyl-LL-2,6-diaminoheptanedioate + 2-Oxoglutarate <=> N-Succinyl-2-L-amino-6-oxoheptanedioate + L-Glutamate (R04475, EC 2.6.1.17). Catalysed by acetylornithine/N-succinyldiaminopimelate aminotransferase: CUN60_02840.
7) N-Succinyl-LL-2,6-diaminoheptanedioate => LL-2,6-Diaminoheptanedioate. N-Succinyl-LL-2,6-diaminoheptanedioate + H2O <=> Succinate + LL-2,6-Diaminoheptanedioate (R02734, EC 3.5.1.18). Catalysed by succinyl-diaminopimelate desuccinylase: CUN60_08655.
8) LL-2,6-Diaminoheptanedioate <=> meso-2,6-Diaminoheptanedioate (R02735, EC 5.1.1.7). Catalysed by diaminopimelate epimerase: CUN60_01830.
9) meso-2,6-Diaminoheptanedioate => L-Lysine. meso-2,6-Diaminoheptanedioate <=> L-Lysine + CO2 (R00451, EC 4.1.1.20). Catalysed by diaminopimelate decarboxylase: lysA (CUN60_05250).

## Shikimate pathway, phosphoenolpyruvate + erythrose-4P => chorismate (module M00022, complete in this genome)
1) Phosphoenolpyruvate + D-Erythrose 4-phosphate => 2-Dehydro-3-deoxy-D-arabino-heptonate 7-phosphate. Phosphoenolpyruvate + D-Erythrose 4-phosphate + H2O <=> 2-Dehydro-3-deoxy-D-arabino-heptonate 7-phosphate + Orthophosphate (R01826, EC 2.5.1.54). Catalysed by 3-deoxy-7-phosphoheptulonate synthase: CUN60_07305, CUN60_07310; 3-deoxy-7-phosphoheptulonate synthase: aroF (CUN60_08680).
2) 2-Dehydro-3-deoxy-D-arabino-heptonate 7-phosphate => 3-Dehydroquinate. 2-Dehydro-3-deoxy-D-arabino-heptonate 7-phosphate <=> 3-Dehydroquinate + Orthophosphate (R03083, EC 4.2.3.4). Catalysed by 3-dehydroquinate synthase: aroB (CUN60_07315).
3) 3-Dehydroquinate => 3-Dehydroshikimate. 3-Dehydroquinate <=> 3-Dehydroshikimate + H2O (R03084, EC 4.2.1.10). Catalysed by 3-dehydroquinate dehydratase II: aroQ (CUN60_05965).
4) 3-Dehydroshikimate => Shikimate. Shikimate + NADP+ <=> 3-Dehydroshikimate + NADPH + H+ (R02413, EC 1.1.1.25). Catalysed by shikimate dehydrogenase: CUN60_06170.
5) Shikimate => Shikimate 3-phosphate. ATP + Shikimate <=> ADP + Shikimate 3-phosphate (R02412, EC 2.7.1.71). Catalysed by shikimate kinase: CUN60_00665.
6) Shikimate 3-phosphate => 5-O-(1-Carboxyvinyl)-3-phosphoshikimate. Phosphoenolpyruvate + Shikimate 3-phosphate <=> Orthophosphate + 5-O-(1-Carboxyvinyl)-3-phosphoshikimate (R03460, EC 2.5.1.19). Catalysed by 3-phosphoshikimate 1-carboxyvinyltransferase: aroA (CUN60_10175).
7) 5-O-(1-Carboxyvinyl)-3-phosphoshikimate => Chorismate. 5-O-(1-Carboxyvinyl)-3-phosphoshikimate <=> Chorismate + Orthophosphate (R01714, EC 4.2.3.5). Catalysed by chorismate synthase: CUN60_07285.

## Glycolysis, core module involving three-carbon compounds (module M00002, complete in this genome)
1) Glycerone phosphate <=> D-Glyceraldehyde 3-phosphate. D-Glyceraldehyde 3-phosphate <=> Glycerone phosphate (R01015, EC 5.3.1.1). Catalysed by triosephosphate isomerase (TIM): tpiA (CUN60_03370).
2) D-Glyceraldehyde 3-phosphate <=> 3-Phospho-D-glyceroyl phosphate. D-Glyceraldehyde 3-phosphate + Orthophosphate + NAD+ <=> 3-Phospho-D-glyceroyl phosphate + NADH + H+ (R01061, EC 1.2.1.12). Catalysed by glyceraldehyde 3-phosphate dehydrogenase (phosphorylating): gap (CUN60_04220).
3) 3-Phospho-D-glyceroyl phosphate <=> 3-Phospho-D-glycerate. ATP + 3-Phospho-D-glycerate <=> ADP + 3-Phospho-D-glyceroyl phosphate (R01512, EC 2.7.2.3). Catalysed by phosphoglycerate kinase: pgk (CUN60_02505).
4) 3-Phospho-D-glycerate <=> 2-Phospho-D-glycerate. 2-Phospho-D-glycerate <=> 3-Phospho-D-glycerate (R01518, EC 5.4.2.12). Catalysed by 2,3-bisphosphoglycerate-independent phosphoglycerate mutase: CUN60_03880.
5) 2-Phospho-D-glycerate <=> Phosphoenolpyruvate. 2-Phospho-D-glycerate <=> Phosphoenolpyruvate + H2O (R00658, EC 4.2.1.11). Catalysed by enolase 1/2/3: CUN60_08385.
6) Phosphoenolpyruvate => Pyruvate. ATP + Pyruvate <=> ADP + Phosphoenolpyruvate (R00200, EC 2.7.1.40). Catalysed by pyruvate kinase: pyk (CUN60_09785).

## Threonine biosynthesis, aspartate => homoserine => threonine (module M00018, complete in this genome)
1) L-Aspartate => 4-Phospho-L-aspartate. Reaction R00480 (CUN60_02290, CUN60_11415), as in step 1 of module M00016.
2) 4-Phospho-L-aspartate => L-Aspartate 4-semialdehyde. Reaction R02291 (asd), as in step 2 of module M00016.
3) L-Aspartate 4-semialdehyde => L-Homoserine. L-Homoserine + NAD+ <=> L-Aspartate 4-semialdehyde + NADH + H+ (R01773, EC 1.1.1.3). Catalysed by bifunctional aspartokinase / homoserine dehydrogenase 1: CUN60_11415. Alternatively: L-Homoserine + NADP+ <=> L-Aspartate 4-semialdehyde + NADPH + H+ (R01775, EC 1.1.1.3). Catalysed by bifunctional aspartokinase / homoserine dehydrogenase 1: CUN60_11415.
4) L-Homoserine => O-Phospho-L-homoserine. ATP + L-Homoserine <=> ADP + O-Phospho-L-homoserine (R01771, EC 2.7.1.39). Catalysed by homoserine kinase: CUN60_11420.
5) O-Phospho-L-homoserine => L-Threonine. O-Phospho-L-homoserine + H2O <=> L-Threonine + Orthophosphate (R01466, EC 4.2.3.1). Catalysed by threonine synthase: thrC (CUN60_08420), CUN60_11425.

## Ornithine biosynthesis, glutamate => ornithine (module M00028, complete in this genome)
1) L-Glutamate => N-Acetyl-L-glutamate. Acetyl-CoA + L-Glutamate <=> CoA + N-Acetyl-L-glutamate (R00259, EC 2.3.1.1). Catalysed by glutamate N-acetyltransferase / amino-acid N-acetyltransferase: CUN60_02805.
2) N-Acetyl-L-glutamate => N-Acetyl-L-glutamate 5-phosphate. ATP + N-Acetyl-L-glutamate <=> ADP + N-Acetyl-L-glutamate 5-phosphate (R02649, EC 2.7.2.8). Catalysed by acetylglutamate kinase: argB (CUN60_02810).
3) N-Acetyl-L-glutamate 5-phosphate => N-Acetyl-L-glutamate 5-semialdehyde. N-Acetyl-L-glutamate 5-semialdehyde + Orthophosphate + NADP+ <=> N-Acetyl-L-glutamate 5-phosphate + NADPH + H+ (R03443, EC 1.2.1.38). Catalysed by N-acetyl-gamma-glutamyl-phosphate reductase: CUN60_02815.
4) N-Acetyl-L-glutamate 5-semialdehyde => N-Acetylornithine. N-Acetylornithine + 2-Oxoglutarate <=> N-Acetyl-L-glutamate 5-semialdehyde + L-Glutamate (R02283, EC 2.6.1.11). Catalysed by acetylornithine/N-succinyldiaminopimelate aminotransferase: CUN60_02840.
5) N-Acetylornithine => L-Ornithine. N-Acetylornithine + L-Glutamate <=> L-Ornithine + N-Acetyl-L-glutamate (R02282, EC 2.3.1.35). Catalysed by glutamate N-acetyltransferase / amino-acid N-acetyltransferase: CUN60_02805.

## Pentose phosphate pathway, non-oxidative phase, fructose-6P => ribose-5P (module M00007, complete in this genome)
1) D-Fructose 6-phosphate + D-Glyceraldehyde 3-phosphate <=> D-Erythrose 4-phosphate + D-Xylulose 5-phosphate (R01067, EC 2.2.1.1). Catalysed by transketolase: tkt (CUN60_04215).
2) D-Erythrose 4-phosphate + D-Fructose 6-phosphate <=> Sedoheptulose 7-phosphate + D-Glyceraldehyde 3-phosphate. Sedoheptulose 7-phosphate + D-Glyceraldehyde 3-phosphate <=> D-Erythrose 4-phosphate + D-Fructose 6-phosphate (R08575, EC 2.2.1.2). Catalysed by transaldolase: tal (CUN60_11900).
3) Sedoheptulose 7-phosphate + D-Glyceraldehyde 3-phosphate <=> D-Ribose 5-phosphate + D-Xylulose 5-phosphate (R01641, EC 2.2.1.1). Catalysed by transketolase: tkt.
4) D-Xylulose 5-phosphate <=> D-Ribulose 5-phosphate. D-Ribulose 5-phosphate <=> D-Xylulose 5-phosphate (R01529, EC 5.1.3.1). Catalysed by ribulose-phosphate 3-epimerase: CUN60_07430.
5) D-Ribulose 5-phosphate <=> D-Ribose 5-phosphate. D-Ribose 5-phosphate <=> D-Ribulose 5-phosphate (R01056, EC 5.3.1.6). Catalysed by ribose 5-phosphate isomerase A: CUN60_04935.

## Citrate cycle, first carbon oxidation, oxaloacetate => 2-oxoglutarate (module M00010, complete in this genome)
1) Oxaloacetate + Acetyl-CoA => Citrate. Citrate + CoA <=> Acetyl-CoA + H2O + Oxaloacetate (R00351, EC 2.3.3.1). Catalysed by citrate synthase: gltA (CUN60_10370).
2) Citrate => Isocitrate. Citrate <=> cis-Aconitate + H2O (R01325, EC 4.2.1.3). Catalysed by aconitate hydratase: acnA (CUN60_00500). Then: Isocitrate <=> cis-Aconitate + H2O (R01900, EC 4.2.1.3). Catalysed by aconitate hydratase: acnA. Alternatively: Citrate <=> Isocitrate (R01324, EC 4.2.1.3). Catalysed by aconitate hydratase: acnA.
3) Isocitrate => 2-Oxoglutarate. Isocitrate + NADP+ <=> Oxalosuccinate + NADPH + H+ (R01899, EC 1.1.1.42). Catalysed by isocitrate dehydrogenase: CUN60_02420. Then: Oxalosuccinate <=> 2-Oxoglutarate + CO2 (R00268, EC 1.1.1.42). Catalysed by isocitrate dehydrogenase: CUN60_02420. Alternatively: Isocitrate + NADP+ <=> 2-Oxoglutarate + CO2 + NADPH + H+ (R00267, EC 1.1.1.42). Catalysed by isocitrate dehydrogenase: CUN60_02420.

## Proline biosynthesis, glutamate => proline (module M00015, complete in this genome)
1) L-Glutamate => L-Glutamyl 5-phosphate. ATP + L-Glutamate <=> ADP + L-Glutamyl 5-phosphate (R00239, EC 2.7.2.11). Catalysed by glutamate 5-kinase: proB (CUN60_10440).
2) L-Glutamyl 5-phosphate => L-Glutamate 5-semialdehyde. L-Glutamate 5-semialdehyde + Orthophosphate + NADP+ <=> L-Glutamyl 5-phosphate + NADPH + H+ (R03313, EC 1.2.1.41). Catalysed by glutamate-5-semialdehyde dehydrogenase: CUN60_10435.
3) L-Glutamate 5-semialdehyde => (S)-1-Pyrroline-5-carboxylate. L-Glutamate 5-semialdehyde <=> (S)-1-Pyrroline-5-carboxylate + H2O (R03314). Non-enzymatic.
4) (S)-1-Pyrroline-5-carboxylate => L-Proline. L-Proline + NADP+ <=> (S)-1-Pyrroline-5-carboxylate + NADPH + H+ (R01251, EC 1.5.1.2). Catalysed by pyrroline-5-carboxylate reductase: CUN60_12365.

## Arginine biosynthesis, ornithine => arginine (module M00844, complete in this genome)
1) Carbamoyl phosphate + L-Ornithine => L-Citrulline. Carbamoyl phosphate + L-Ornithine <=> Orthophosphate + L-Citrulline (R01398, EC 2.1.3.3). Catalysed by ornithine carbamoyltransferase: argF (CUN60_02800).
2) L-Citrulline + L-Aspartate => N-(L-Arginino)succinate. ATP + L-Citrulline + L-Aspartate <=> AMP + Diphosphate + N-(L-Arginino)succinate (R01954, EC 6.3.4.5). Catalysed by argininosuccinate synthase: CUN60_02825.
3) N-(L-Arginino)succinate => L-Arginine + Fumarate. N-(L-Arginino)succinate <=> Fumarate + L-Arginine (R01086, EC 4.3.2.1). Catalysed by argininosuccinate lyase: argH (CUN60_02820).

## Cysteine biosynthesis, serine => cysteine (module M00021, complete in this genome)
1) L-Serine => O-Acetyl-L-serine. L-Serine + Acetyl-CoA <=> O-Acetyl-L-serine + CoA (R00586, EC 2.3.1.30). Catalysed by serine O-acetyltransferase: CUN60_10665.
2) O-Acetyl-L-serine + Hydrogen sulfide => L-Cysteine. O-Acetyl-L-serine + Hydrogen sulfide <=> L-Cysteine + Acetate (R00897, EC 2.5.1.47). Catalysed by cysteine synthase: CUN60_08015, cysK (CUN60_10660).

## Methionine biosynthesis, aspartate => homoserine => methionine (module M00017, partly present)
1) L-Aspartate => 4-Phospho-L-aspartate. Reaction R00480 (CUN60_02290, CUN60_11415), as in step 1 of module M00016.
2) 4-Phospho-L-aspartate => L-Aspartate 4-semialdehyde. Reaction R02291 (asd), as in step 2 of module M00016.
3) L-Aspartate 4-semialdehyde => L-Homoserine. Reaction R01773 (CUN60_11415), as in step 3 of module M00018. Alternatively: Reaction R01775 (CUN60_11415), as in step 3 of module M00018.
4) L-Homoserine => O-Succinyl-L-homoserine. Succinyl-CoA + L-Homoserine <=> CoA + O-Succinyl-L-homoserine (R01777, EC 2.3.1.46). Catalysed by homoserine O-succinyltransferase/O-acetyltransferase: CUN60_06340.
5) O-Succinyl-L-homoserine => L-Cystathionine. Reaction R03260. No gene is listed for this step.
6) From the product of step 3: L-Homoserine => O-Phospho-L-homoserine. Reaction R01771 (CUN60_11420), as in step 4 of module M00018.
7) O-Phospho-L-homoserine => L-Cystathionine. Reaction R13363. No gene is listed for this step.
8) L-Cystathionine => L-Homocysteine. L-Cystathionine + H2O <=> L-Homocysteine + Ammonia + Pyruvate (R01286, EC 4.4.1.13). Catalysed by cysteine-S-conjugate beta-lyase: CUN60_08010.
9) L-Homocysteine => L-Methionine. 5-Methyltetrahydrofolate + L-Homocysteine <=> Tetrahydrofolate + L-Methionine (R00946, EC 2.1.1.13). Catalysed by 5-methyltetrahydrofolate--homocysteine methyltransferase: CUN60_01485.

## Histidine biosynthesis, PRPP => histidine (module M00026, partly present)
1) 5-Phospho-alpha-D-ribose 1-diphosphate => 1-(5-Phospho-D-ribosyl)-ATP. 1-(5-Phospho-D-ribosyl)-ATP + Diphosphate <=> ATP + 5-Phospho-alpha-D-ribose 1-diphosphate (R01071, EC 2.4.2.17). Catalysed by ATP phosphoribosyltransferase: CUN60_10270.
2) 1-(5-Phospho-D-ribosyl)-ATP => Phosphoribosyl-AMP. 1-(5-Phospho-D-ribosyl)-ATP + H2O <=> Phosphoribosyl-AMP + Diphosphate (R04035, EC 3.6.1.31). Catalysed by phosphoribosyl-AMP cyclohydrolase / phosphoribosyl-ATP pyrophosphohydrolase: CUN60_01320.
3) Phosphoribosyl-AMP => 5-(5-Phospho-D-ribosylaminoformimino)-1-(5-phosphoribosyl)-imidazole-4-carboxamide. Phosphoribosyl-AMP + H2O <=> 5-(5-Phospho-D-ribosylaminoformimino)-1-(5-phosphoribosyl)-imidazole-4-carboxamide (R04037, EC 3.5.4.19). Catalysed by phosphoribosyl-AMP cyclohydrolase / phosphoribosyl-ATP pyrophosphohydrolase: CUN60_01320.
4) 5-(5-Phospho-D-ribosylaminoformimino)-1-(5-phosphoribosyl)-imidazole-4-carboxamide <=> N-(5'-Phospho-D-1'-ribulosylformimino)-5-amino-1-(5''-phospho-D-ribosyl)-4-imidazolecarboxamide (R04640, EC 5.3.1.16). Catalysed by phosphoribosylformimino-5-aminoimidazole carboxamide ribotide isomerase: hisA (CUN60_05095).
5) N-(5'-Phospho-D-1'-ribulosylformimino)-5-amino-1-(5''-phospho-D-ribosyl)-4-imidazolecarboxamide => D-erythro-1-(Imidazol-4-yl)glycerol 3-phosphate. N-(5'-Phospho-D-1'-ribulosylformimino)-5-amino-1-(5''-phospho-D-ribosyl)-4-imidazolecarboxamide + L-Glutamine <=> D-erythro-1-(Imidazol-4-yl)glycerol 3-phosphate + 1-(5'-Phosphoribosyl)-5-amino-4-imidazolecarboxamide + L-Glutamate (R04558, EC 4.3.2.10). Catalysed by imidazole glycerol-phosphate synthase subunit HisF: CUN60_01325; imidazole glycerol-phosphate synthase subunit HisH: hisH (CUN60_05100).
6) D-erythro-1-(Imidazol-4-yl)glycerol 3-phosphate => 3-(Imidazol-4-yl)-2-oxopropyl phosphate. Reaction R03457. No gene is listed for this step.
7) 3-(Imidazol-4-yl)-2-oxopropyl phosphate => L-Histidinol phosphate. L-Histidinol phosphate + 2-Oxoglutarate <=> 3-(Imidazol-4-yl)-2-oxopropyl phosphate + L-Glutamate (R03243, EC 2.6.1.9). Catalysed by histidinol-phosphate aminotransferase: CUN60_09575.
8) L-Histidinol phosphate => L-Histidinol. Reaction R03013. No gene is listed for this step.
9) L-Histidinol => L-Histidinal. L-Histidinol + NAD+ <=> L-Histidinal + NADH + H+ (R03012, EC 1.1.1.23). Catalysed by histidinol dehydrogenase: hisD (CUN60_09600).
10) L-Histidinal => L-Histidine. L-Histidinal + H2O + NAD+ <=> L-Histidine + NADH + H+ (R01163, EC 1.1.1.23). Catalysed by histidinol dehydrogenase: hisD.

## Tryptophan biosynthesis, chorismate => tryptophan (module M00023, partly present)
1) Chorismate => Anthranilate. Chorismate + Ammonia <=> Anthranilate + Pyruvate + H2O (R00985, EC 4.1.3.27). Catalysed by anthranilate synthase component I: CUN60_08710; anthranilate synthase component II: CUN60_07955, CUN60_08705. Alternatively: Chorismate + L-Glutamine <=> Anthranilate + Pyruvate + L-Glutamate (R00986, EC 4.1.3.27). Catalysed by anthranilate synthase component I: CUN60_08710; anthranilate synthase component II: CUN60_07955, CUN60_08705.
2) Anthranilate => N-(5-Phospho-D-ribosyl)anthranilate. N-(5-Phospho-D-ribosyl)anthranilate + Diphosphate <=> Anthranilate + 5-Phospho-alpha-D-ribose 1-diphosphate (R01073, EC 2.4.2.18). Catalysed by anthranilate phosphoribosyltransferase: trpD (CUN60_08700).
3) N-(5-Phospho-D-ribosyl)anthranilate <=> 1-(2-Carboxyphenylamino)-1-deoxy-D-ribulose 5-phosphate (R03509, EC 5.3.1.24). Catalysed by phosphoribosylanthranilate isomerase: trpB (CUN60_08690).
4) 1-(2-Carboxyphenylamino)-1-deoxy-D-ribulose 5-phosphate => Indoleglycerol phosphate. Reaction R03508. No gene is listed for this step.
5) Indoleglycerol phosphate => L-Tryptophan. L-Serine + Indoleglycerol phosphate <=> L-Tryptophan + D-Glyceraldehyde 3-phosphate + H2O (R02722, EC 4.2.1.20). Catalysed by tryptophan synthase alpha chain: CUN60_08685; tryptophan synthase beta chain: trpB.

## Phenylalanine biosynthesis, chorismate => phenylpyruvate => phenylalanine (module M00024, partly present)
1) Chorismate <=> Prephenate (R01715, EC 5.4.99.5). Catalysed by chorismate mutase / prephenate dehydrogenase: CUN60_04890.
2) Prephenate => Phenylpyruvate. Prephenate <=> Phenylpyruvate + H2O + CO2 (R01373, EC 4.2.1.51, 4.2.1.91). Catalysed by cyclohexadienyl dehydratase: CUN60_10170; prephenate dehydratase: CUN60_07300.
3) Phenylpyruvate => L-Phenylalanine. L-Phenylalanine + 2-Oxoglutarate <=> Phenylpyruvate + L-Glutamate (R00694, EC 2.6.1.1, 2.6.1.9). Catalysed by aspartate aminotransferase: CUN60_07290; histidinol-phosphate aminotransferase: CUN60_09575.

## Tyrosine biosynthesis, chorismate => HPP => tyrosine (module M00025, partly present)
1) Chorismate => Prephenate. Reaction R01715 (CUN60_04890), as in step 1 of module M00024.
2) Prephenate => 3-(4-Hydroxyphenyl)pyruvate. Prephenate + NAD+ <=> 3-(4-Hydroxyphenyl)pyruvate + CO2 + NADH + H+ (R01728, EC 1.3.1.12). Catalysed by chorismate mutase / prephenate dehydrogenase: CUN60_04890.
3) 3-(4-Hydroxyphenyl)pyruvate => L-Tyrosine. L-Tyrosine + 2-Oxoglutarate <=> 3-(4-Hydroxyphenyl)pyruvate + L-Glutamate (R00734, EC 2.6.1.1, 2.6.1.9). Catalysed by aspartate aminotransferase: CUN60_07290; histidinol-phosphate aminotransferase: CUN60_09575.

## Isoleucine biosynthesis, pyruvate => 2-oxobutanoate (module M00535, partly present)
1) Pyruvate => (R)-2-Methylmalate. Reaction R07399. No gene is listed for this step.
2) (R)-2-Methylmalate => 2-Methylmaleate. (R)-2-Methylmalate <=> 2-Methylmaleate + H2O (R03896, EC 4.2.1.35). Catalysed by 3-isopropylmalate/(R)-2-methylmalate dehydratase large subunit: leuC (CUN60_08210); 3-isopropylmalate/(R)-2-methylmalate dehydratase small subunit: leuD (CUN60_08215).
3) 2-Methylmaleate => D-erythro-3-Methylmalate. 2-Methylmaleate + H2O <=> D-erythro-3-Methylmalate (R03898, EC 4.2.1.35). Catalysed by 3-isopropylmalate/(R)-2-methylmalate dehydratase large subunit: leuC; 3-isopropylmalate/(R)-2-methylmalate dehydratase small subunit: leuD.
4) D-erythro-3-Methylmalate => 2-Oxobutanoate. 2-Oxobutanoate + CO2 + NADH + H+ <=> D-erythro-3-Methylmalate + NAD+ (R00994, EC 1.1.1.85). Catalysed by 3-isopropylmalate dehydrogenase: leuB (CUN60_08220).

## Serine biosynthesis, glycerate-3P => serine (module M00020, partly present)
1) 3-Phospho-D-glycerate <=> 3-Phosphonooxypyruvate. 3-Phospho-D-glycerate + NAD+ <=> 3-Phosphonooxypyruvate + NADH + H+ (R01513, EC 1.1.1.95). Catalysed by D-3-phosphoglycerate dehydrogenase / 2-oxoglutarate reductase: CUN60_10050.
2) 3-Phosphonooxypyruvate <=> O-Phospho-L-serine. O-Phospho-L-serine + 2-Oxoglutarate <=> 3-Phosphonooxypyruvate + L-Glutamate (R04173, EC 2.6.1.52). Catalysed by phosphoserine aminotransferase: CUN60_12185.
3) O-Phospho-L-serine => L-Serine. Reaction R00582. No gene is listed for this step.

## Formaldehyde assimilation, ribulose monophosphate pathway (module M00345, partly present)
1) D-Ribulose 5-phosphate + Formaldehyde <=> D-arabino-Hex-3-ulose 6-phosphate. Reaction R05338. No gene is listed for this step.
2) D-arabino-Hex-3-ulose 6-phosphate <=> D-Fructose 6-phosphate. Reaction R05339. No gene is listed for this step.
3) D-Fructose 6-phosphate <=> D-Fructose 1,6-bisphosphate. ATP + D-Fructose 6-phosphate <=> ADP + D-Fructose 1,6-bisphosphate (R00756, EC 2.7.1.11). Catalysed by ATP-dependent phosphofructokinase / diphosphate-dependent phosphofructokinase: CUN60_09200.
4) D-Fructose 1,6-bisphosphate <=> D-Glyceraldehyde 3-phosphate. D-Fructose 1,6-bisphosphate <=> Glycerone phosphate + D-Glyceraldehyde 3-phosphate (R01068, EC 4.1.2.13). Catalysed by fructose-bisphosphate aldolase, class II: CUN60_05335.

## Further reactions
- L-Methionine => S-Adenosyl-L-methionine. Orthophosphate + Diphosphate + S-Adenosyl-L-methionine <=> ATP + L-Methionine + H2O (R00177, EC 2.5.1.6). Catalysed by S-adenosylmethionine synthetase: CUN60_07845.
- S-Adenosyl-L-homocysteine => S-Ribosyl-L-homocysteine. S-Adenosyl-L-homocysteine + H2O <=> S-Ribosyl-L-homocysteine + Adenine (R00194, EC 3.2.2.9). Catalysed by adenosylhomocysteine nucleosidase: CUN60_05400.
- L-Cystathionine => L-Cysteine. L-Cystathionine + H2O <=> L-Cysteine + Ammonia + 2-Oxobutanoate (R01001, EC 4.4.1.1). Catalysed by cystathionine gamma-lyase: CUN60_06755.
- L-Arginine => L-Ornithine + Urea. L-Arginine + H2O <=> L-Ornithine + Urea (R00551, EC 3.5.3.1). Catalysed by arginase: CUN60_08960.
- L-Arogenate => L-Phenylalanine. L-Arogenate <=> L-Phenylalanine + H2O + CO2 (R00691, EC 4.2.1.51, 4.2.1.91). Catalysed by cyclohexadienyl dehydratase: CUN60_10170; prephenate dehydratase: CUN60_07300.
- D-Ribose 5-phosphate => 5-Phospho-alpha-D-ribose 1-diphosphate. ATP + D-Ribose 5-phosphate <=> AMP + 5-Phospho-alpha-D-ribose 1-diphosphate (R01049, EC 2.7.6.1). Catalysed by ribose-phosphate pyrophosphokinase: CUN60_11915.
- 3-Methyl-2-oxobutanoic acid => alpha-Isopropylmalate. alpha-Isopropylmalate + CoA <=> Acetyl-CoA + 3-Methyl-2-oxobutanoic acid + H2O (R01213, EC 2.3.3.13). Catalysed by 2-isopropylmalate synthase: CUN60_04010, CUN60_08225.
- alpha-Isopropylmalate => (2R,3S)-3-Isopropylmalate. (2R,3S)-3-Isopropylmalate <=> alpha-Isopropylmalate (R10170, EC 4.2.1.33). Catalysed by 3-isopropylmalate/(R)-2-methylmalate dehydratase large subunit: leuC; 3-isopropylmalate/(R)-2-methylmalate dehydratase small subunit: leuD.
- (2R,3S)-3-Isopropylmalate => 4-Methyl-2-oxopentanoate. (2R,3S)-3-Isopropylmalate + NAD+ <=> 4-Methyl-2-oxopentanoate + CO2 + NADH + H+ (R10052, EC 1.1.1.85). Catalysed by 3-isopropylmalate dehydrogenase: leuB.
- L-Aspartate <=> Oxaloacetate. L-Aspartate + 2-Oxoglutarate <=> Oxaloacetate + L-Glutamate (R00355, EC 2.6.1.1). Catalysed by aspartate aminotransferase: CUN60_07290.
- L-Aspartate => L-Asparagine. ATP + L-Aspartate + L-Glutamine + H2O <=> AMP + Diphosphate + L-Asparagine + L-Glutamate (R00578, EC 6.3.5.4). Catalysed by asparagine synthase (glutamine-hydrolysing): CUN60_04855, asnB (CUN60_12250), asnB (CUN60_12770), asnB (CUN60_12785).
- L-Glutamate => L-Glutamine. ATP + L-Glutamate + Ammonia <=> ADP + Orthophosphate + L-Glutamine (R00253, EC 6.3.1.2). Catalysed by glutamine synthetase: glnA (CUN60_11445).
- L-Glutamine => L-Glutamate. 2 L-Glutamate + NADP+ <=> L-Glutamine + 2-Oxoglutarate + NADPH + H+ (R00114, EC 1.4.1.13). Catalysed by glutamate synthase (NADPH) large chain: CUN60_02855; glutamate synthase (NADPH) small chain: CUN60_02850.
- L-Threonine <=> Glycine. L-Threonine <=> Glycine + Acetaldehyde (R00751, EC 4.1.2.48). Catalysed by threonine aldolase: CUN60_10155.
- Glycine <=> L-Serine. 5,10-Methylenetetrahydrofolate + Glycine + H2O <=> Tetrahydrofolate + L-Serine (R00945, EC 2.1.2.1). Catalysed by glycine hydroxymethyltransferase: glyA (CUN60_11490).
- L-Serine => Pyruvate. L-Serine <=> Pyruvate + Ammonia (R00220, EC 4.3.1.17). Catalysed by L-serine dehydratase: CUN60_01290.
- L-Ornithine => L-Proline. L-Ornithine <=> L-Proline + Ammonia (R00671, EC 4.3.1.12). Catalysed by ornithine cyclodeaminase: CUN60_08955.
- (S)-1-Pyrroline-5-carboxylate => L-Proline. L-Proline + NAD+ <=> (S)-1-Pyrroline-5-carboxylate + NADH + H+ (R01248, EC 1.5.1.2). Catalysed by pyrroline-5-carboxylate reductase: CUN60_12365.
- O-Phospho-L-serine => L-Cysteine. O-Phospho-L-serine + Hydrogen sulfide <=> L-Cysteine + Orthophosphate (R07274, EC 2.5.1.47). Catalysed by cysteine synthase: CUN60_08015, cysK.
- L-Histidinol => L-Histidine. L-Histidinol + 2 NAD+ + H2O <=> L-Histidine + 2 NADH + 2 H+ (R01158, EC 1.1.1.23). Catalysed by histidinol dehydrogenase: hisD.
- L-Leucine <=> 4-Methyl-2-oxopentanoate. L-Leucine + 2-Oxoglutarate <=> 4-Methyl-2-oxopentanoate + L-Glutamate (R01090, EC 2.6.1.42). Catalysed by branched-chain amino acid aminotransferase: CUN60_08205.

## Modules complete in this genome
- Valine/isoleucine biosynthesis, pyruvate => valine / 2-oxobutanoate => isoleucine (M00019)
- Cysteine biosynthesis, serine => cysteine (M00021)
- Shikimate pathway, phosphoenolpyruvate + erythrose-4P => chorismate (M00022)
- Ornithine biosynthesis, glutamate => ornithine (M00028)
- Citrate cycle, first carbon oxidation, oxaloacetate => 2-oxoglutarate (M00010)
- Glycolysis, core module involving three-carbon compounds (M00002)
- PRPP biosynthesis, ribose-5P => PRPP (M00005)
- Pentose phosphate pathway, non-oxidative phase, fructose-6P => ribose-5P (M00007)
- Proline biosynthesis, glutamate => proline (M00015)
- Lysine biosynthesis, succinyl-DAP pathway, aspartate => lysine (M00016)
- Threonine biosynthesis, aspartate => homoserine => threonine (M00018)
- Leucine biosynthesis, 2-oxoisovalerate => 2-oxoisocaproate (M00432)
- Arginine biosynthesis, ornithine => arginine (M00844)
